One subsystem of Path2Models BMID000000140681, a genome-scale metabolic model of Bacillus cereus (strain 03BB102): 18 reactions and 21 genes.
The model assigns no subsystems; reactions are grouped by the KEGG pathway of their KEGG reaction, so a group may be only a fragment of its pathway. Arrows are two-way because the pipeline did not curate directions.

- H(+) + AMP + Holo-[carboxylase] <-> biotinyl-5'-AMP + Apo-[carboxylase] in the intracellular. Biotinyl-5'-AMP:apo-[carboxylase] ligase (AMP-forming) (EC 6.3.4.10, 6.3.4.11, 6.3.4.15, 6.3.4.9), encoded by BCA_1596. KEGG R05145.
- H(+) + ATP + biotin <-> diphosphate(3-) + biotinyl-5'-AMP in the intracellular. biotin:CoA ligase (AMP-forming) (EC 6.2.1.11, 6.3.4.10, 6.3.4.11, 6.3.4.15, 6.3.4.9), encoded by BCA_1596. KEGG R01074.
- diphosphate(3-) + AMP + pimeloyl-CoA(5-) <-> CoA + pimelate(2-) + ATP in the intracellular. 6-Carboxyhyxanoate:CoA ligase (AMP-forming) (EC 6.2.1.14), encoded by MetaCyc_GH22_4166_MONOMER. KEGG R03209.
- 3 H(+) + dethiobiotin(1-) + ADP + phosphate <-> 7,8-diaminononanoate cation + CO(2) + ATP in the intracellular. 7,8-Diaminononanoate:carbon-dioxide cyclo-ligase (EC 6.3.3.3), encoded by BCA_4231 or MetaCyc_GH22_4167_MONOMER. KEGG R03182.
- H(+) + L-alanine zwitterion + pimeloyl-CoA(5-) <-> 8-amino-7-oxononanoic acid zwitterion + CoA + CO(2) in the intracellular. 6-Carboxyhexanoyl-CoA:L-alanine C-carboxyhexanoyltransferase (decarboxylating) (EC 2.3.1.47), encoded by BCA_4230 or MetaCyc_GH22_4166_MONOMER. KEGG R03210.
- 8-amino-7-oxononanoic acid zwitterion + S-adenosyl-L-methionine <-> 7,8-diaminononanoate cation + S-adenosyl-4-methylthio-2-oxobutanoate in the intracellular. S-Adenosyl-L-methionine:8-amino-7-oxononanoate aminotransferase (EC 2.6.1.62), encoded by BCA_4232 or MetaCyc_GH22_4168_MONOMER. KEGG R03231.
- 8-amino-7-oxononanoic acid zwitterion + CO(2) + holo-[acyl-carrier protein] <-> Pimelyl-[acyl-carrier protein] + L-alanine zwitterion in the intracellular. RXN-11484.c (EC 2.3.1.47), encoded by BCA_4230. KEGG R10124.
- Pimelyl-[acyl-carrier protein] + methanol <-> Pimelyl-[acyl-carrier protein] methyl ester + H2O in the intracellular. pimelyl-[acyl-carrier protein] methyl ester hydrolase (EC 3.1.1.85), encoded by BCA_4229. KEGG R09725.
- H(+) + NADPH + Enoylpimeloyl-[acp] methyl ester <-> Pimelyl-[acyl-carrier protein] methyl ester + NADP(+) in the intracellular. pimelyl-[acyl-carrier protein]-methyl-ester:NADP+ oxidoreductase (EC 1.3.1.10), encoded by BCA_1261. KEGG R10122.
- H(+) + NADPH + 3-Ketoglutaryl-[acp] methyl ester <-> NADP(+) + 3-Hydroxyglutaryl-[acp] methyl ester in the intracellular. 3-hydroxyglutaryl-[acp]-methyl-ester:NADP+ oxidoreductase (EC 1.1.1.100), encoded by BCA_0214 or BCA_2023 or BCA_3419 or BCA_3649 or BCA_3882 or BCA_3951 or BCA_4740. KEGG R10116.
- H2O + Enoylglutaryl-[acp] methyl ester <-> 3-Hydroxyglutaryl-[acp] methyl ester in the intracellular. 3-hydroxyglutaryl-[acp]-methyl-ester hydro-lyase (EC 4.2.1.59), encoded by BCA_2978 or BCA_5423. KEGG R10117.
- H(+) + NADPH + Enoylglutaryl-[acp] methyl ester <-> NADP(+) + Glutaryl-[acp] methyl ester in the intracellular. glutaryl-[acp]-methyl-ester:NADP+ oxidoreductase (EC 1.3.1.10), encoded by BCA_1261. KEGG R10118.
- CO(2) + holo-[acyl-carrier protein] + 3-Ketopimeloyl-[acp] methyl ester <-> carboxyacetyl-[acyl-carrier protein] + Glutaryl-[acp] methyl ester in the intracellular. glutaryl-[acp]-methyl-ester:malonyl-[acyl-carrier protein] C-acyltransferase (decarboxylating) (EC 2.3.1.179, 2.3.1.41), encoded by BCA_1218. KEGG R10119.
- H(+) + S-adenosyl-L-homocysteine + Malonyl-[acp] methyl ester <-> S-adenosyl-L-methionine + carboxyacetyl-[acyl-carrier protein] in the intracellular. S-adenosyl-L-methionine:malonyl-CoA O-methyltransferase (EC 2.1.1.197), encoded by BCA_4228. KEGG R09543.
- 2 H(+) + dethiobiotin(1-) + 2 S-adenosyl-L-methionine + 2 e(-) + a sulfur acceptor <-> biotin + 2 5'-deoxyadenosine + 2 L-methionine zwitterion in the intracellular. dethiobiotin:sulfur sulfurtransferase (EC 2.8.1.6), encoded by BCA_4227. KEGG R01078.
- CO(2) + holo-[acyl-carrier protein] + 3-Ketoglutaryl-[acp] methyl ester <-> carboxyacetyl-[acyl-carrier protein] + Malonyl-[acp] methyl ester in the intracellular. malonyl-[acyl-carrier protein]-methyl-ester:malonyl-[acyl-carrier protein] C-acyltransferase (EC 2.3.1.179, 2.3.1.41), encoded by BCA_1218. KEGG R10115.
- H(+) + NADPH + 3-Ketopimeloyl-[acp] methyl ester <-> NADP(+) + 3-Hydroxypimeloyl-[acp] methyl ester in the intracellular. 3-hydroxypimeloyl-[acp]-methyl-ester:NADP+ oxidoreductase (EC 1.1.1.100), encoded by BCA_0214 or BCA_2023 or BCA_3419 or BCA_3649 or BCA_3882 or BCA_3951 or BCA_4740. KEGG R10120.
- H2O + Enoylpimeloyl-[acp] methyl ester <-> 3-Hydroxypimeloyl-[acp] methyl ester in the intracellular. 3-hydroxypimeloyl-[acp]-methyl-ester hydro-lyase (EC 4.2.1.59), encoded by BCA_2978 or BCA_5423. KEGG R10121.

Subsystem: Biotin metabolism